One subsystem of Gut microbiome atlas model msp_0112, a genome-scale metabolic model of Blautia hydrogenotrophica (metagenomic species pangenome msp_0112): 7 reactions.
The model file names no subsystems; reactions are grouped by the subsystem or pathway that their identifiers have in BiGG, VMH, KEGG or MetaCyc, so a group may be only a fragment of its pathway.

reaction | equation | compartment | EC | gene rule | PMID
6,7-Dimethyl-8-(1-D-ribityl)lumazine:6,7-dimethyl-8-(1-D-ribityl) | 2 6-7-Dimethyl-8--1-D-ribityllumazine → Riboflavin + 4--1-D-Ribitylamino-5-aminouracil | cytosol | 2.5.1.9 | - | -
ATP:riboflavin 5'-phosphotransferase | ATP + Riboflavin → ADP + FMN | cytosol | 2.7.1.26 | - | -
ATP:FMN adenylyltransferase | ATP + FMN → PPi + FAD | cytosol | 2.7.7.2 | - | -
Riboflavin-5-phosphate phosphohydrolase (acid optimum) | H2O + FMN → Phosphate + H+ + Riboflavin | cytosol | 3.1.3.2 | - | -
2,5-Diamino-6-hydroxy-4-(5-phosphoribosylamino)-pyrimidine | H2O + H+ + 2,5-Diamino-6-(5'-phosphoribosylamino)-4-pyrimidineone → NH3 + 5-Amino-6--5-phosphoribosylaminouracil | cytosol | 3.5.4.26 | - | -
5-amino-6-(5-phosphoribitylamino)uracil:NADP+ 1'-oxidoreductase | NADPH + H+ + 5-Amino-6--5-phosphoribosylaminouracil → NADP + 5-Amino-6--5-phosphoribitylaminouracil | cytosol | 1.1.1.193 | - | -
pyrimidine phosphatase | H2O + 5-Amino-6--5-phosphoribitylaminouracil → Phosphate + H+ + 4--1-D-Ribitylamino-5-aminouracil | cytosol | 3.1.3.- | - | -

Subsystem: Riboflavin metabolism